Methionine and cysteine metabolism in Staphylococcus aureus subsp aureus H29
Subsystem of AGORA2 Staphylococcus aureus subsp aureus H29, a genome-scale metabolic model of Staphylococcus aureus subsp aureus H29, version 2.01. It holds 19 reactions and 20 genes.

- 5 Methyltetrahydropteroyltri L glutamate + S-Adenosyl-L-homocysteine + H+ ⇌ S-Adenosyl-L-methionine + Tetrahydropteroyltri L glutamate in the cytosol. Methyltransferase (EC 2.1.1.-), encoded by D835_RS0110265.
- S-Adenosyl-L-homocysteine + H2O ⇌ Adenine + S-Ribosyl-L-homocysteine in the cytosol. S-adenosylhomocysteine nucleosidase reversible (EC 3.2.2.9), encoded by D835_RS0113985 and D835_RS0113985.
- S-Ribosyl-L-homocysteine → 4,5-dihydroxy-2,3-pentanedione + L-homocysteine in the cytosol. S-ribosylhomocysteine cleavage enzyme (EC 4.4.1.21), encoded by D835_RS0102085.
- L-homocysteine + L-serine → L-cystathionine + H2O in the cytosol. Cystathionine Beta-Synthase (EC 4.2.1.22), encoded by 1258575.3.1913_8.peg or 1258575.3.354_5.peg.
- L-cystathionine + H2O → 2-Oxobutanoate + L-cysteine + Ammonium in the cytosol. Cystathionine G-Lyase (EC 4.4.1.1), encoded by D835_RS0110680.
- H2O + O-Succinyl-L-homoserine ⇌ 2-Oxobutanoate + H+ + Ammonium + Succinate in the cytosol. O-succinylhomoserine lyase (elimination), reversible (EC 4.2.99.9), encoded by D835_RS0110280.
- L-cysteine + O-Succinyl-L-homoserine ⇌ L-cystathionine + H+ + Succinate in the cytosol. O-succinylhomoserine lyase reversible (EC 4.2.99.9), encoded by D835_RS0110280.
- L-cystathionine + H2O → L-homocysteine + Ammonium + Pyruvate in the cytosol. cystathionine b-lyase (EC 4.4.1.8), encoded by D835_RS0110275.
- 5-Methyltetrahydrofolate + L-homocysteine → H+ + L-methionine + 5,6,7,8-Tetrahydrofolate in the cytosol. Methionine Synthase (EC 2.1.1.13), no gene assigned.
- ATP + H2O + L-methionine → S-Adenosyl-L-methionine + phosphate + Diphosphate in the cytosol. Methionine Adenosyltransferase (EC 2.5.1.6), encoded by D835_RS0108585.
- L-Methionine Sulfoxide + Reduced thioredoxin ⇌ H2O + L-methionine + Oxidized thioredoxin in the cytosol. L-methionine-S-oxide reductase, reversible (EC 1.8.4.13, 1.8.4.14), encoded by D835_RS0112605 or D835_RS0111895.
- O-Acetyl-L-serine + Reduced thioredoxin + thiosulfate(2-) ⇌ Acetate + L-cysteine + H+ + Sulfite + Oxidized thioredoxin in the cytosol. cysteine synthase (Thiosulfate) (EC 2.5.1.47), encoded by D835_RS0101940 or D835_RS0113570.
- L-cysteine + H2O → Hydrogen sulfide + Ammonium + Pyruvate in the cytosol. Cysteine Desulfhydrase (EC 4.4.1.1), encoded by D835_RS0110680 or D835_RS0110275.
- O-Acetyl-L-serine + Hydrogen sulfide → Acetate + L-cysteine + H+ in the cytosol. cysteine synthase (EC 2.5.1.47), encoded by 1258575.3.1913_8.peg or 1258575.3.354_5.peg.
- O-Acetyl-L-homoserine + L-cysteine → Acetate + L-cystathionine + H+ in the cytosol. O-Acetyl-L-homoserine succinate-lyase (adding cysteine) (EC 2.5.1.48), encoded by 1258575.3.1839.peg.
- 5 Methyltetrahydropteroyltri L glutamate + L-homocysteine → L-methionine + Tetrahydropteroyltri L glutamate in the cytosol. 5 methyltetrahydropteroyltriglutamate homocysteine S methyltransferase (EC 2.1.1.14), encoded by 1258575.3.1836_18.peg.
- Acetyl-CoA + L-homoserine ⇌ O-Acetyl-L-homoserine + CoA in the cytosol. homoserine O-trans-acetylase (EC 2.3.1.31), encoded by 1258575.3.2032.peg.
- Acetyl-CoA + L-serine → O-Acetyl-L-serine + CoA in the cytosol. Serine acetyltransferase (EC 2.3.1.30), encoded by 1258575.3.2265_3.peg or 1258575.3.2305_1.peg.
- L-serine → Ammonium + Pyruvate in the cytosol. L-Serine Ammonia-Lyase Ec:4.3.1.17, encoded by D835_RS0107630 and D835_RS0107625.